One subsystem of AGORA2 Achromobacter xylosoxidans A8, a genome-scale metabolic model of Achromobacter xylosoxidans A8, version 2.01: 10 reactions and 24 genes.

1. acetyl-CoA C-acyltransferase (butanoyl-CoA) (r), EC 2.3.1.16
   Acetyl-CoA + Butanoyl-CoA <-> 3-Oxohexanoyl-CoA + CoA  (cytosol)
   Genes: ((g.3268.peg.4750 or g.3268.peg.4419 or g.3268.peg.3486 or g.3268.peg.666 or g.3268.peg.3341 or g.3268.peg.3483 or g.3268.peg.4388 or g.3268.peg.2944 or g.3268.peg.3890 or g.3268.peg.1810 or g.3268.peg.3203)) or ((g.3268.peg.2944 or g.3268.peg.4970 or g.3268.peg.6440 or g.3268.peg.3486 or g.3268.peg.4114 or g.3268.peg.4419 or g.3268.peg.3890 or g.3268.peg.3483 or g.3268.peg.6776 or g.3268.peg.3341 or g.3268.peg.4750 or g.3268.peg.6040 or g.3268.peg.3517 or g.3268.peg.4522 or g.3268.peg.3768 or g.3268.peg.1810 or g.3268.peg.3203))

2. acetyl-CoA C-acyltransferase (hexanoyl-CoA) (r), EC 2.3.1.16
   Acetyl-CoA + Hexanoyl-CoA (n-C6:0CoA) <-> 3-Oxooctanoyl-CoA + CoA  (cytosol)
   Genes: g.3268.peg.3203 or g.3268.peg.1810 or g.3268.peg.3483 or g.3268.peg.4388 or g.3268.peg.2944 or g.3268.peg.3890 or g.3268.peg.4750 or g.3268.peg.4419 or g.3268.peg.666 or g.3268.peg.3486 or g.3268.peg.3341

3. acetyl-CoA C-acyltransferase (octanoyl-CoA) (r), EC 2.3.1.16
   Acetyl-CoA + Octanoyl-CoA (n-C8:0CoA) <-> 3-Oxodecanoyl-CoA + CoA  (cytosol)
   Genes: g.3268.peg.3486 or g.3268.peg.666 or g.3268.peg.3341 or g.3268.peg.4750 or g.3268.peg.4419 or g.3268.peg.2944 or g.3268.peg.3890 or g.3268.peg.3483 or g.3268.peg.4388 or g.3268.peg.1810 or g.3268.peg.3203

4. acetyl-CoA C-acyltransferase (decanoyl-CoA) (r), EC 2.3.1.16
   Acetyl-CoA + Decanoyl-CoA (n-C10:0CoA) <-> 3-Oxododecanoyl-CoA + CoA  (cytosol)
   Genes: g.3268.peg.3483 or g.3268.peg.4388 or g.3268.peg.2944 or g.3268.peg.3890 or g.3268.peg.4750 or g.3268.peg.4419 or g.3268.peg.3486 or g.3268.peg.666 or g.3268.peg.3341 or g.3268.peg.3203 or g.3268.peg.1810

5. acetyl-CoA C-acyltransferase (dodecanoyl-CoA) (r), EC 2.3.1.16
   Acetyl-CoA + Dodecanoyl-CoA (n-C12:0CoA) <-> 3-Oxotetradecanoyl-CoA + CoA  (cytosol)
   Genes: g.3268.peg.4388 or g.3268.peg.3483 or g.3268.peg.3890 or g.3268.peg.2944 or g.3268.peg.4419 or g.3268.peg.4750 or g.3268.peg.3341 or g.3268.peg.3486 or g.3268.peg.666 or g.3268.peg.3203 or g.3268.peg.1810

6. acetyl-CoA C-acyltransferase (tetradecanoyl-CoA) (r), EC 2.3.1.16
   Acetyl-CoA + Tetradecanoyl-CoA (n-C14:0CoA) <-> 3-oxopalmitoyl-CoA(4-) + CoA  (cytosol)
   Genes: g.3268.peg.3203 or g.3268.peg.1810 or g.3268.peg.4750 or g.3268.peg.4419 or g.3268.peg.3486 or g.3268.peg.666 or g.3268.peg.3341 or g.3268.peg.3483 or g.3268.peg.4388 or g.3268.peg.2944 or g.3268.peg.3890

7. Acetyl Coenzyme A Carboxylase, EC 6.4.1.2
   Acetyl-CoA + ATP + Bicarbonate -> ADP + H+ + Malonyl-CoA + phosphate  (cytosol)
   Genes: 762376.5.peg.4379 or 762376.5.peg.6090

8. Malonyl Coenzyme A-Acp Transacylase, EC 2.3.1.85
   acyl carrier protein + Malonyl-CoA <-> CoA + Malonyl-[acyl-carrier protein]  (cytosol)
   Genes: 762376.5.peg.4379 or 762376.5.peg.6090

9. fatty-acyl-ACP hydrolase, EC 3.1.2.21
   H2O + Octanoyl-ACP (n-C8:0ACP) -> acyl carrier protein + H+ + octanoate (n-C8:0)  (cytosol)
   Genes: g.3268.peg.1423

10. Acetyl Coenzyme A Acp Transacylase, EC 2.3.1.38
   acyl carrier protein + Acetyl-CoA <-> Acetyl-ACP + CoA  (cytosol)
   Genes: (g.3268.peg.322) and (g.3268.peg.824)

Genes: g.3268.peg.4750, g.3268.peg.4419, g.3268.peg.3486, g.3268.peg.666, g.3268.peg.3341, g.3268.peg.3483, g.3268.peg.4388, g.3268.peg.2944, g.3268.peg.3890, g.3268.peg.1810, g.3268.peg.3203, g.3268.peg.4970, g.3268.peg.6440, g.3268.peg.4114, g.3268.peg.6776, g.3268.peg.6040, g.3268.peg.3517, g.3268.peg.4522, g.3268.peg.3768, 762376.5.peg.4379, 762376.5.peg.6090, g.3268.peg.322, g.3268.peg.824, g.3268.peg.1423

Subsystem: Fatty acid oxidation